# Biosynthesis of secondary metabolites - Rhodopseudomonas palustris TIE-1 (part 2 of 3)
KEGG pathway rpt01110
Organism: Rhodopseudomonas palustris TIE-1 (Prokaryotes > Bacteria > Alphaproteobacteria > Rhodopseudomonas)
The steps and any description are KEGG's general ones. This genome's genes are matched to them by orthology.

Siroheme biosynthesis, glutamyl-tRNA => siroheme (module M00846, partly present)
4. Porphobilinogen <=> Hydroxymethylbilane. Reaction R00084 (Rpal_1692), as in step 5 of module M00121.
5. Hydroxymethylbilane <=> Uroporphyrinogen III. Reaction R03165 (Rpal_0257, Rpal_4563), as in step 6 of module M00121.
6. Uroporphyrinogen III <=> Precorrin 2. 2 S-Adenosyl-L-methionine + Uroporphyrinogen III <=> 2 S-Adenosyl-L-homocysteine + Precorrin 2 (R03194, EC 2.1.1.107). Catalysed by uroporphyrin-III C-methyltransferase / precorrin-2 dehydrogenase / sirohydrochlorin ferrochelatase: Rpal_4696; uroporphyrin-III C-methyltransferase: Rpal_2372.
7. Precorrin 2 <=> Sirohydrochlorin. Precorrin 2 + NAD+ <=> Sirohydrochlorin + NADH + H+ (R03947, EC 1.3.1.76). Catalysed by uroporphyrin-III C-methyltransferase / precorrin-2 dehydrogenase / sirohydrochlorin ferrochelatase: Rpal_4696.
8. Sirohydrochlorin <=> Siroheme. Siroheme + 2 H+ <=> Fe2+ + Sirohydrochlorin (R02864, EC 4.99.1.4). Catalysed by uroporphyrin-III C-methyltransferase / precorrin-2 dehydrogenase / sirohydrochlorin ferrochelatase: Rpal_4696.

Petrobactin biosynthesis, spermidine => petrobactin (module M01060, partly present)
1. 3-Dehydroshikimate <=> 3,4-Dihydroxybenzoate. 3-Dehydroshikimate <=> 3,4-Dihydroxybenzoate + H2O (R01627, EC 4.2.1.118). Catalysed by 3-dehydroshikimate dehydratase: Rpal_2628.
2. 3,4-Dihydroxybenzoate => (3,4-Dihydroxybenzoyl)adenylate. ATP + 3,4-Dihydroxybenzoate <=> Diphosphate + (3,4-Dihydroxybenzoyl)adenylate (R12576, EC 6.2.1.62). Catalysed by 3,4-dihydroxybenzoate---[aryl-carrier protein] ligase: Rpal_2630.
3. (3,4-Dihydroxybenzoyl)adenylate => 3,4-Dihydroxybenzoyl-[aryl-carrier protein]. (3,4-Dihydroxybenzoyl)adenylate + Aryl-carrier protein <=> AMP + 3,4-Dihydroxybenzoyl-[aryl-carrier protein] (R12577, EC 6.2.1.62). Catalysed by 3,4-dihydroxybenzoate---[aryl-carrier protein] ligase: Rpal_2630.
4. New starting compound: Spermidine + Citrate => N-Citryl-spermidine. Spermidine + Citrate + ATP <=> N-Citryl-spermidine + AMP + Diphosphate (R12596, EC 6.3.2.-). Catalysed by spermidine-citrate ligase: Rpal_2632.
5. N-Citryl-spermidine => N8,N'8-Citryl-bis(spermidine). N-Citryl-spermidine + Spermidine + ATP <=> N8,N'8-Citryl-bis(spermidine) + AMP + Diphosphate (R12598, EC 6.3.2.-). Catalysed by 3,4-dihydroxybenzoyl-citryl-spermidine/N-citryl-spermidine--spermidine ligase: Rpal_2631.
6. N8,N'8-Citryl-bis(spermidine) => N1-(3,4-Dihydroxybenzoyl)-N8,N'8-citryl-bis(spermidine). N8,N'8-Citryl-bis(spermidine) + 3,4-Dihydroxybenzoyl-[aryl-carrier protein] <=> N1-(3,4-Dihydroxybenzoyl)-N8,N'8-citryl-bis(spermidine) + Aryl-carrier protein (R12600). Catalysed by petrobactin synthase: Rpal_2629.
7. From the product of step 4: N-Citryl-spermidine + 3,4-Dihydroxybenzoyl-[aryl-carrier protein] => N1-(3,4-Dihydroxybenzoyl)-N8-citryl spermidine. N-Citryl-spermidine + 3,4-Dihydroxybenzoyl-[aryl-carrier protein] <=> N1-(3,4-Dihydroxybenzoyl)-N8-citryl spermidine + Aryl-carrier protein (R12597). Catalysed by petrobactin synthase: Rpal_2629.
8. N1-(3,4-Dihydroxybenzoyl)-N8-citryl spermidine => N1-(3,4-Dihydroxybenzoyl)-N8,N'8-citryl-bis(spermidine). N1-(3,4-Dihydroxybenzoyl)-N8-citryl spermidine + Spermidine + ATP <=> N1-(3,4-Dihydroxybenzoyl)-N8,N'8-citryl-bis(spermidine) + AMP + Diphosphate (R12599, EC 6.3.2.-). Catalysed by 3,4-dihydroxybenzoyl-citryl-spermidine/N-citryl-spermidine--spermidine ligase: Rpal_2631.
9. N1-(3,4-Dihydroxybenzoyl)-N8,N'8-citryl-bis(spermidine) => Petrobactin. N1-(3,4-Dihydroxybenzoyl)-N8,N'8-citryl-bis(spermidine) + 3,4-Dihydroxybenzoyl-[aryl-carrier protein] <=> Petrobactin + Aryl-carrier protein (R12601). Catalysed by petrobactin synthase: Rpal_2629.

Ornithine-ammonia cycle (module M00978, partly present)
1. Ammonia <=> L-Glutamine. ATP + L-Glutamate + Ammonia <=> ADP + Orthophosphate + L-Glutamine (R00253, EC 6.3.1.2). Catalysed by glutamine synthetase: Rpal_1176, Rpal_3315, Rpal_4690.
2. L-Glutamine <=> Carbamoyl phosphate. 2 ATP + L-Glutamine + HCO3- + H2O <=> 2 ADP + Orthophosphate + L-Glutamate + Carbamoyl phosphate (R00575, EC 6.3.5.5). Catalysed by carbamoyl-phosphate synthase large subunit: Rpal_4605; carbamoyl-phosphate synthase small subunit: Rpal_1470.
3. Carbamoyl phosphate <=> L-Citrulline. Carbamoyl phosphate + L-Ornithine <=> Orthophosphate + L-Citrulline (R01398, EC 2.1.3.3). Catalysed by ornithine carbamoyltransferase: Rpal_5258.
4. L-Citrulline <=> N-(L-Arginino)succinate. ATP + L-Citrulline + L-Aspartate <=> AMP + Diphosphate + N-(L-Arginino)succinate (R01954, EC 6.3.4.5). Catalysed by argininosuccinate synthase: Rpal_0397.
5. N-(L-Arginino)succinate <=> L-Arginine. N-(L-Arginino)succinate <=> Fumarate + L-Arginine (R01086, EC 4.3.2.1). Catalysed by argininosuccinate lyase: Rpal_5225.
6. L-Arginine <=> CO2 + Ammonia. Reaction R13308. No gene is listed for this step.

Pantothenate biosynthesis, valine/L-aspartate => pantothenate (module M00119, partly present)
1. L-Valine <=> 3-Methyl-2-oxobutanoic acid. Reaction R01214 (Rpal_4854, Rpal_5073), as in step 5 of module M00019.
2. 3-Methyl-2-oxobutanoic acid <=> 2-Dehydropantoate. 5,10-Methylenetetrahydrofolate + 3-Methyl-2-oxobutanoic acid + H2O <=> Tetrahydrofolate + 2-Dehydropantoate (R01226, EC 2.1.2.11). Catalysed by 3-methyl-2-oxobutanoate hydroxymethyltransferase: Rpal_3508.
3. 2-Dehydropantoate <=> (R)-Pantoate. (R)-Pantoate + NADP+ <=> 2-Dehydropantoate + NADPH + H+ (R02472, EC 1.1.1.169). Catalysed by 2-dehydropantoate 2-reductase: Rpal_0021, Rpal_2153, Rpal_5042.
4. New starting compound: L-Aspartate <=> beta-Alanine. Reaction R00489. No gene is listed for this step.
5. (R)-Pantoate + beta-Alanine <=> Pantothenate. ATP + (R)-Pantoate + beta-Alanine <=> AMP + Diphosphate + Pantothenate (R02473, EC 6.3.2.1). Catalysed by pantoate--beta-alanine ligase: Rpal_3564.

C10-C20 isoprenoid biosynthesis, bacteria (module M00364, partly present)
1. Dimethylallyl diphosphate + Isopentenyl diphosphate <=> Geranyl diphosphate. Dimethylallyl diphosphate + Isopentenyl diphosphate <=> Diphosphate + Geranyl diphosphate (R01658, EC 2.5.1.1). Catalysed by farnesyl diphosphate synthase: Rpal_0525; geranylgeranyl diphosphate synthase, type II: Rpal_1707.
2. Geranyl diphosphate + Isopentenyl diphosphate <=> trans,trans-Farnesyl diphosphate. Geranyl diphosphate + Isopentenyl diphosphate <=> Diphosphate + trans,trans-Farnesyl diphosphate (R02003, EC 2.5.1.10). Catalysed by farnesyl diphosphate synthase: Rpal_0525; geranylgeranyl diphosphate synthase, type II: Rpal_1707.
3. trans,trans-Farnesyl diphosphate + Isopentenyl diphosphate <=> Geranylgeranyl diphosphate. trans,trans-Farnesyl diphosphate + Isopentenyl diphosphate <=> Diphosphate + Geranylgeranyl diphosphate (R02061, EC 2.5.1.29). Catalysed by geranylgeranyl diphosphate synthase, type II: Rpal_1707.

Further reactions
3-Oxo-OPC8-CoA <=> OPC6-CoA. OPC6-CoA + Acetyl-CoA <=> CoA + 3-Oxo-OPC8-CoA (R07891, EC 2.3.1.16). Catalysed by acetyl-CoA acyltransferase: Rpal_1903, Rpal_4236.
3-Oxo-OPC6-CoA <=> OPC4-CoA. OPC4-CoA + Acetyl-CoA <=> CoA + 3-Oxo-OPC6-CoA (R07895, EC 2.3.1.16). Catalysed by acetyl-CoA acyltransferase: Rpal_1903, Rpal_4236.
3-Oxo-OPC4-CoA <=> (+)-7-Isojasmonic acid CoA. (+)-7-Isojasmonic acid CoA + Acetyl-CoA <=> CoA + 3-Oxo-OPC4-CoA (R07899, EC 2.3.1.16). Catalysed by acetyl-CoA acyltransferase: Rpal_1903, Rpal_4236.
Acetyl-CoA <=> Acetoacetyl-CoA. 2 Acetyl-CoA <=> CoA + Acetoacetyl-CoA (R00238, EC 2.3.1.16, 2.3.1.9). Catalysed by acetyl-CoA C-acetyltransferase: Rpal_0532, Rpal_0886, Rpal_1903, Rpal_1956, Rpal_2547, Rpal_3607, Rpal_3956, Rpal_4236, Rpal_4830.
trans-Anhydromevalonate 5-phosphate <=> Isopentenyl phosphate. trans-Anhydromevalonate 5-phosphate <=> Isopentenyl phosphate + CO2 (R12895, EC 4.1.1.126). Catalysed by flavin prenyltransferase: Rpal_1000.
(5S,6S)-6-Amino-5-hydroxycyclohexa-1,3-diene-1-carboxylate <=> (1R,6S)-6-Amino-5-oxocyclohex-2-ene-1-carboxylate (R09707, EC 5.3.3.17). Catalysed by trans-2,3-dihydro-3-hydroxyanthranilate isomerase: Rpal_3592.
5-Methylphenazine-1-carboxylate <=> Pyocyanine. 5-Methylphenazine-1-carboxylate + NADH + Oxygen <=> Pyocyanine + NAD+ + CO2 + H2O (R11346, EC 1.14.13.218). Catalysed by 5-methylphenazine-1-carboxylate 1-monooxygenase: Rpal_4108.
Demethylmenaquinol <=> Menaquinol. Demethylmenaquinol + S-Adenosyl-L-methionine <=> Menaquinol + S-Adenosyl-L-homocysteine (R09736, EC 2.1.1.163). Catalysed by demethylmenaquinone methyltransferase / 2-methoxy-6-polyprenyl-1,4-benzoquinol methylase: Rpal_0086.
2-Polyprenyl-6-methoxyphenol <=> 2-Methoxy-6-all-trans-polyprenyl-1,4-benzoquinol. 2-Polyprenyl-6-methoxyphenol + Oxygen <=> 2-Methoxy-6-all-trans-polyprenyl-1,4-benzoquinol + H2O (R12658, EC 1.14.13.-). Catalysed by 2-octaprenyl-6-methoxyphenol hydroxylase: Rpal_0271, Rpal_2946.
D-Fructose 6-phosphate <=> D-Mannose 6-phosphate. D-Mannose 6-phosphate <=> D-Fructose 6-phosphate (R00772, EC 5.3.1.8). Catalysed by mannose-1-phosphate guanylyltransferase / mannose-6-phosphate isomerase: Rpal_3745.
D-Mannose 6-phosphate <=> D-Mannose 1-phosphate (R01818, EC 5.4.2.8). Catalysed by phosphomannomutase / phosphoglucomutase: Rpal_3744.
D-Mannose 1-phosphate <=> GDP-mannose. GTP + D-Mannose 1-phosphate <=> Diphosphate + GDP-mannose (R00885, EC 2.7.7.13). Catalysed by mannose-1-phosphate guanylyltransferase: Rpal_4442; mannose-1-phosphate guanylyltransferase / mannose-6-phosphate isomerase: Rpal_3745.
Glycine <=> 5-Aminolevulinate. Succinyl-CoA + Glycine <=> 5-Aminolevulinate + CoA + CO2 (R00830, EC 2.3.1.37). Catalysed by 5-aminolevulinate synthase: Rpal_0922, Rpal_1742.
Anthraniloyl-CoA <=> 2-Methylquinolin-4-ol. Anthraniloyl-CoA + 2 Malonyl-CoA <=> 2-Methylquinolin-4-ol + 3 CO2 + 3 CoA (R12049, EC 2.3.1.-). Catalysed by acyl carrier protein: Rpal_3483.
Indoleglycerol phosphate <=> Indole. Indoleglycerol phosphate <=> Indole + D-Glyceraldehyde 3-phosphate (R02340, EC 4.2.1.20). Catalysed by tryptophan synthase alpha chain: Rpal_0073; tryptophan synthase beta chain: Rpal_0072; tryptophan synthase beta chain: Rpal_1782.
L-Methionine <=> S-Adenosyl-L-methionine. Orthophosphate + Diphosphate + S-Adenosyl-L-methionine <=> ATP + L-Methionine + H2O (R00177, EC 2.5.1.6). Catalysed by S-adenosylmethionine synthetase: Rpal_4546.
L-Tryptophan <=> Tryptamine. L-Tryptophan <=> Tryptamine + CO2 (R00685, EC 4.1.1.105, 4.1.1.28). Catalysed by aromatic-L-amino-acid/L-tryptophan decarboxylase: Rpal_4944.
gamma-Carotene <=> 1'-Hydroxy-gamma-carotene. gamma-Carotene + H2O <=> 1'-Hydroxy-gamma-carotene (R07516, EC 4.2.1.131). Catalysed by carotenoid 1,2-hydratase: Rpal_1705.
1'-Hydroxy-1',2'-dihydro-beta,psi-caroten-4'-one <=> Thiothece-474. 1'-Hydroxy-1',2'-dihydro-beta,psi-caroten-4'-one + S-Adenosyl-L-methionine <=> Thiothece-474 + S-Adenosyl-L-homocysteine (R12753, EC 2.1.1.210). Catalysed by demethylspheroidene O-methyltransferase: Rpal_1708.
Prephenate <=> Phenylpyruvate. Prephenate <=> Phenylpyruvate + H2O + CO2 (R01373, EC 4.2.1.51). Catalysed by prephenate dehydratase: Rpal_4217.
Phenylpyruvate <=> L-Phenylalanine. L-Phenylalanine + 2-Oxoglutarate <=> Phenylpyruvate + L-Glutamate (R00694, EC 2.6.1.1, 2.6.1.9). Catalysed by aspartate aminotransferase: Rpal_4809; histidinol-phosphate aminotransferase: Rpal_4927.
L-Arogenate <=> L-Tyrosine. L-Arogenate + NAD+ <=> L-Tyrosine + CO2 + NADH + H+ (R00732, EC 1.3.1.43). Catalysed by cyclohexadieny/prephenate dehydrogenase: Rpal_4928.
L-Arogenate <=> L-Phenylalanine. L-Arogenate <=> L-Phenylalanine + H2O + CO2 (R00691, EC 4.2.1.51). Catalysed by prephenate dehydratase: Rpal_4217.
L-Glutamate + L-Cysteine => gamma-L-Glutamyl-L-cysteine. ATP + L-Glutamate + L-Cysteine <=> ADP + Orthophosphate + gamma-L-Glutamyl-L-cysteine (R00894, EC 6.3.2.2). Catalysed by glutamate---cysteine ligase: Rpal_0890.
L-Histidine => Hercynine. L-Histidine + 3 S-Adenosyl-L-methionine + H+ <=> Hercynine + 3 S-Adenosyl-L-homocysteine (R01169, EC 2.1.1.44). Catalysed by L-histidine Nalpha-methyltransferase: Rpal_1794.
trans,trans-Farnesyl diphosphate <=> di-trans,poly-cis-Undecaprenyl diphosphate. trans,trans-Farnesyl diphosphate + 8 Isopentenyl diphosphate <=> di-trans,poly-cis-Undecaprenyl diphosphate + 8 Diphosphate (R06447, EC 2.5.1.31). Catalysed by undecaprenyl diphosphate synthase: Rpal_3264.
trans,trans-Farnesyl diphosphate <=> all-trans-Octaprenyl diphosphate. trans,trans-Farnesyl diphosphate + 5 Isopentenyl diphosphate <=> all-trans-Octaprenyl diphosphate + 5 Diphosphate (R09248, EC 2.5.1.90). Catalysed by octaprenyl-diphosphate synthase: Rpal_1232.
Acyl-carrier protein + Malonyl-CoA <=> Malonyl-[acyl-carrier protein]. Malonyl-CoA + Acyl-carrier protein <=> CoA + Malonyl-[acyl-carrier protein] (R01626, EC 2.3.1.39). Catalysed by [acyl-carrier-protein] S-malonyltransferase: Rpal_3485.
Acetyl-CoA <=> Malonyl-CoA. ATP + Acetyl-CoA + HCO3- <=> ADP + Orthophosphate + Malonyl-CoA (R00742, EC 6.4.1.2). Catalysed by acetyl-CoA carboxylase, biotin carboxylase subunit: Rpal_2713; acetyl-CoA carboxylase carboxyl transferase subunit alpha: Rpal_0509; acetyl-CoA carboxylase carboxyl transferase subunit beta: Rpal_0074; acetyl-CoA carboxylase biotin carboxyl carrier protein: Rpal_2714.
Acetaldehyde <=> Acetate. Acetaldehyde + NAD+ + H2O <=> Acetate + NADH + H+ (R00710, EC 1.2.1.3). Catalysed by aldehyde dehydrogenase (NAD+): Rpal_2445.
Acetate <=> Acetyl-CoA. ATP + Acetate + CoA <=> AMP + Diphosphate + Acetyl-CoA (R00235, EC 6.2.1.1). Catalysed by acetyl-CoA synthetase: Rpal_0209, Rpal_2545, Rpal_3934.
Propanoyl-CoA + Acetyl-CoA <=> 2-Methylacetoacetyl-CoA. Propanoyl-CoA + Acetyl-CoA <=> CoA + 2-Methylacetoacetyl-CoA (R00927, EC 2.3.1.16). Catalysed by acetyl-CoA acyltransferase: Rpal_1903, Rpal_4236.
cis-beta-D-Glucosyl-2-hydroxycinnamate <=> cis-2-Hydroxycinnamate. cis-beta-D-Glucosyl-2-hydroxycinnamate + H2O <=> cis-2-Hydroxycinnamate + D-Glucose (R04998, EC 3.2.1.21). Catalysed by beta-glucosidase: Rpal_1936.
Acetaldehyde <=> Acetate. Acetaldehyde + NADP+ + H2O <=> Acetate + NADPH + H+ (R00711, EC 1.2.1.-). Catalysed by aldehyde dehydrogenase: Rpal_1399.
Malonyl-CoA <=> Dodecanoyl-[acyl-carrier protein]. Malonyl-CoA + Acetyl-CoA <=> Dodecanoyl-[acyl-carrier protein] (R11671). Catalysed by 3-oxoacyl-[acyl-carrier protein] reductase: Rpal_0963, Rpal_0964, Rpal_1879, Rpal_2453, Rpal_3484, Rpal_3725, Rpal_3838, Rpal_5077, Rpal_5138; enoyl-[acyl-carrier protein] reductase I: Rpal_0431, Rpal_1392, Rpal_5048; [acyl-carrier-protein] S-malonyltransferase: Rpal_3485.
4-Hydroxybenzoyl-CoA <=> 4-Hydroxybenzoate. 4-Hydroxybenzoyl-CoA + H2O <=> 4-Hydroxybenzoate + CoA (R01301, EC 3.1.2.23). Catalysed by 4-hydroxybenzoyl-CoA thioesterase: Rpal_1990.
L-Aspartate <=> Oxaloacetate. L-Aspartate + 2-Oxoglutarate <=> Oxaloacetate + L-Glutamate (R00355, EC 2.6.1.1). Catalysed by aspartate aminotransferase: Rpal_4809.
Oxaloacetate <=> Phosphoenolpyruvate. ATP + Oxaloacetate <=> ADP + Phosphoenolpyruvate + CO2 (R00341, EC 4.1.1.49). Catalysed by phosphoenolpyruvate carboxykinase (ATP): Rpal_0363.
Pyruvate <=> Phosphoenolpyruvate. ATP + Pyruvate <=> ADP + Phosphoenolpyruvate (R00200, EC 2.7.1.40). Catalysed by pyruvate kinase: Rpal_2513, Rpal_4673.
Pyruvate <=> Acetyl-CoA. Pyruvate + CoA + NAD+ <=> Acetyl-CoA + CO2 + NADH + H+ (R00209, EC 1.2.1.104). Catalysed by pyruvate dehydrogenase E1 component subunit alpha: Rpal_3209; pyruvate dehydrogenase E1 component subunit beta: Rpal_3208; dihydrolipoyl dehydrogenase: Rpal_0180, Rpal_3205; pyruvate dehydrogenase E2 component (dihydrolipoyllysine-residue acetyltransferase): Rpal_3206.
Pyruvate <=> Acetyl-CoA. 2 Reduced ferredoxin + Acetyl-CoA + CO2 + 2 H+ <=> 2 Oxidized ferredoxin + Pyruvate + CoA (R01196, EC 1.2.7.1, 1.2.7.11). Catalysed by 2-oxoglutarate/2-oxoacid ferredoxin oxidoreductase subunit alpha: Rpal_1419; 2-oxoglutarate/2-oxoacid ferredoxin oxidoreductase subunit beta: Rpal_1420; pyruvate-ferredoxin/flavodoxin oxidoreductase: Rpal_5202.
4-Coumarate <=> 4-Hydroxystyrene. 4-Coumarate <=> 4-Hydroxystyrene + CO2 (R02952, EC 4.1.1.102). Catalysed by flavin prenyltransferase: Rpal_1000.
Sinapyl alcohol <=> Syringyl lignin (R03919, EC 1.11.1.21). Catalysed by catalase-peroxidase: Rpal_0433.
3,4-Dihydroxy-L-phenylalanine <=> Dopamine. 3,4-Dihydroxy-L-phenylalanine <=> Dopamine + CO2 (R02080, EC 4.1.1.28). Catalysed by aromatic-L-amino-acid/L-tryptophan decarboxylase: Rpal_4944.
Dopamine <=> 3,4-Dihydroxyphenylacetaldehyde. Dopamine + H2O + Oxygen <=> 3,4-Dihydroxyphenylacetaldehyde + Ammonia + Hydrogen peroxide (R04300, EC 1.4.3.4). Catalysed by monoamine oxidase: Rpal_0413.
L-Tyrosine <=> 3-(4-Hydroxyphenyl)pyruvate. L-Tyrosine + 2-Oxoglutarate <=> 3-(4-Hydroxyphenyl)pyruvate + L-Glutamate (R00734, EC 2.6.1.1, 2.6.1.9). Catalysed by aspartate aminotransferase: Rpal_4809; histidinol-phosphate aminotransferase: Rpal_4927.
L-Tyrosine <=> Tyramine. L-Tyrosine <=> Tyramine + CO2 (R00736, EC 4.1.1.28). Catalysed by aromatic-L-amino-acid/L-tryptophan decarboxylase: Rpal_4944.
Coniferyl alcohol <=> Guaiacyl lignin (R02596, EC 1.11.1.21). Catalysed by catalase-peroxidase: Rpal_0433.
4-Coumaryl alcohol <=> p-Hydroxyphenyl lignin (R04007, EC 1.11.1.21). Catalysed by catalase-peroxidase: Rpal_0433.
Geranylgeranyl diphosphate <=> Phytyl diphosphate. Geranylgeranyl diphosphate + 3 H+ + 3 NADPH <=> Phytyl diphosphate + 3 NADP+ (R02063, EC 1.3.1.83). Catalysed by geranylgeranyl diphosphate/geranylgeranyl-bacteriochlorophyllide a reductase: Rpal_1721.
all-trans-Neurosporene <=> Chloroxanthin. all-trans-Neurosporene + H2O <=> Chloroxanthin (R07532, EC 4.2.1.131). Catalysed by carotenoid 1,2-hydratase: Rpal_1705.
Chloroxanthin <=> 3,4-Dihydrospheroidene. Chloroxanthin + S-Adenosyl-L-methionine <=> 3,4-Dihydrospheroidene + S-Adenosyl-L-homocysteine (R07533, EC 2.1.1.210). Catalysed by demethylspheroidene O-methyltransferase: Rpal_1708.
Chloroxanthin <=> Demethylspheroidene (R07534, EC 1.3.99.27). Catalysed by 1-hydroxycarotenoid 3,4-desaturase: Rpal_1706.
Demethylspheroidene <=> Spheroidene. Demethylspheroidene + S-Adenosyl-L-methionine <=> Spheroidene + S-Adenosyl-L-homocysteine (R07535, EC 2.1.1.210). Catalysed by demethylspheroidene O-methyltransferase: Rpal_1708.
Spheroidene <=> Hydroxyspheroidene. Spheroidene + H2O <=> Hydroxyspheroidene (R07536, EC 4.2.1.131). Catalysed by carotenoid 1,2-hydratase: Rpal_1705.
Spheroidenone <=> Hydroxyspheroidenone. Spheroidenone + H2O <=> Hydroxyspheroidenone (R07539, EC 4.2.1.131). Catalysed by carotenoid 1,2-hydratase: Rpal_1705.
Dimethylallyl diphosphate <=> tRNA containing 6-isopentenyladenosine. Dimethylallyl diphosphate + tRNA adenine <=> Diphosphate + tRNA containing 6-isopentenyladenosine (R01122, EC 2.5.1.75). Catalysed by tRNA dimethylallyltransferase: Rpal_2241.
Dimethylallyl diphosphate <=> 1-Hydroxy-2-methyl-2-butenyl 4-diphosphate. Dimethylallyl diphosphate + 2 Oxidized ferredoxin + H2O <=> 1-Hydroxy-2-methyl-2-butenyl 4-diphosphate + 2 Reduced ferredoxin + 2 H+ (R08210, EC 1.17.7.4). Catalysed by 4-hydroxy-3-methylbut-2-en-1-yl diphosphate reductase: Rpal_4255, Rpal_4751.
Menaquinone <=> Menaquinol. Menaquinone + H+ + NADH <=> Menaquinol + NAD+ (R02964, EC 1.6.5.2). Catalysed by NAD(P)H dehydrogenase (quinone): Rpal_5228; NAD(P)H dehydrogenase (quinone): Rpal_0979; NAD(P)H dehydrogenase (quinone): Rpal_2976.
Phenazine-1-carboxylate <=> 1-Hydroxyphenazine. Phenazine-1-carboxylate + NADH + Oxygen + H+ <=> 1-Hydroxyphenazine + NAD+ + CO2 + H2O (R11578, EC 1.14.13.218). Catalysed by 5-methylphenazine-1-carboxylate 1-monooxygenase: Rpal_4108.
Phylloquinol <=> Phylloquinone. Phylloquinone + NADH + H+ <=> Phylloquinol + NAD+ (R03816, EC 1.6.5.2). Catalysed by NAD(P)H dehydrogenase (quinone): Rpal_5228; NAD(P)H dehydrogenase (quinone): Rpal_0979; NAD(P)H dehydrogenase (quinone): Rpal_2976.
Diacetyl <=> (S)-Acetoin. Diacetyl + NADH + H+ <=> (S)-Acetoin + NAD+ (R09078, EC 1.1.1.304). Catalysed by meso-butanediol dehydrogenase / (S,S)-butanediol dehydrogenase / diacetyl reductase: Rpal_0113.
2-Oxoglutarate <=> Succinyl-CoA. 2 Reduced ferredoxin + Succinyl-CoA + CO2 + 2 H+ <=> 2 Oxidized ferredoxin + 2-Oxoglutarate + CoA (R01197, EC 1.2.7.11, 1.2.7.3). Catalysed by 2-oxoglutarate/2-oxoacid ferredoxin oxidoreductase subunit alpha: Rpal_1419; 2-oxoglutarate/2-oxoacid ferredoxin oxidoreductase subunit beta: Rpal_1420; 2-oxoglutarate ferredoxin oxidoreductase subunit gamma: Rpal_1421.
2-Oxoglutarate <=> Succinyl-CoA. 2-Oxoglutarate + CoA + NAD+ <=> Succinyl-CoA + CO2 + NADH + H+ (R08549, EC 1.2.1.105). Catalysed by 2-oxoglutarate dehydrogenase E1 component: Rpal_0184; dihydrolipoyl dehydrogenase: Rpal_0180, Rpal_3205; 2-oxoglutarate dehydrogenase E2 component (dihydrolipoamide succinyltransferase): Rpal_0183.
L-Glutamate <=> 2-Oxoglutarate. 2 L-Glutamate + NADP+ <=> L-Glutamine + 2-Oxoglutarate + NADPH + H+ (R00114, EC 1.4.1.13). Catalysed by glutamate synthase (NADPH) large chain: Rpal_0959; glutamate synthase (NADPH) small chain: Rpal_0960, Rpal_5203.
L-Glutamate <=> L-Glutamyl 5-phosphate. ATP + L-Glutamate <=> ADP + L-Glutamyl 5-phosphate (R00239, EC 2.7.2.11). Catalysed by glutamate 5-kinase: Rpal_0158.
L-Glutamate <=> N-Acetyl-L-glutamate. Acetyl-CoA + L-Glutamate <=> CoA + N-Acetyl-L-glutamate (R00259, EC 2.3.1.1). Catalysed by glutamate N-acetyltransferase / amino-acid N-acetyltransferase: Rpal_0595; N-acetylglutamate synthase: Rpal_4371.
N-Acetyl-L-glutamate <=> N-Acetyl-L-glutamate 5-phosphate. ATP + N-Acetyl-L-glutamate <=> ADP + N-Acetyl-L-glutamate 5-phosphate (R02649, EC 2.7.2.8). Catalysed by acetylglutamate kinase: Rpal_0633.
Uroporphyrinogen I <=> Coproporphyrinogen I. Uroporphyrinogen I <=> Coproporphyrinogen I + 4 CO2 (R04972, EC 4.1.1.37). Catalysed by uroporphyrinogen decarboxylase: Rpal_1696.
Protoporphyrin <=> Magnesium protoporphyrin. ATP + Protoporphyrin + Magnesium cation + H2O <=> ADP + Orthophosphate + Magnesium protoporphyrin + 2 H+ (R03877, EC 6.6.1.1). Catalysed by magnesium chelatase subunit H: Rpal_1732; magnesium chelatase subunit D: Rpal_1694; magnesium chelatase subunit I: Rpal_1693.
Magnesium protoporphyrin <=> Magnesium protoporphyrin monomethyl ester. S-Adenosyl-L-methionine + Magnesium protoporphyrin <=> S-Adenosyl-L-homocysteine + Magnesium protoporphyrin monomethyl ester (R04237, EC 2.1.1.11). Catalysed by magnesium-protoporphyrin O-methyltransferase: Rpal_1734.
Magnesium protoporphyrin monomethyl ester <=> 13(1)-Hydroxy-magnesium-protoporphyrin IX 13-monomethyl ester. Magnesium protoporphyrin monomethyl ester + NADPH + H+ + Oxygen <=> 13(1)-Hydroxy-magnesium-protoporphyrin IX 13-monomethyl ester + NADP+ + H2O (R06265, EC 1.14.13.81). Catalysed by magnesium-protoporphyrin IX monomethyl ester (oxidative) cyclase: Rpal_1740.
13(1)-Hydroxy-magnesium-protoporphyrin IX 13-monomethyl ester <=> 13(1)-Oxo-magnesium-protoporphyrin IX 13-monomethyl ester. 13(1)-Hydroxy-magnesium-protoporphyrin IX 13-monomethyl ester + NADPH + H+ + Oxygen <=> 13(1)-Oxo-magnesium-protoporphyrin IX 13-monomethyl ester + NADP+ + 2 H2O (R06266, EC 1.14.13.81). Catalysed by magnesium-protoporphyrin IX monomethyl ester (oxidative) cyclase: Rpal_1740.
13(1)-Oxo-magnesium-protoporphyrin IX 13-monomethyl ester <=> Divinylprotochlorophyllide. 13(1)-Oxo-magnesium-protoporphyrin IX 13-monomethyl ester + NADPH + H+ + Oxygen <=> Divinylprotochlorophyllide + NADP+ + 2 H2O (R06267, EC 1.14.13.81). Catalysed by magnesium-protoporphyrin IX monomethyl ester (oxidative) cyclase: Rpal_1740.
13(1)-Oxo-magnesium-protoporphyrin IX 13-monomethyl ester <=> Divinylprotochlorophyllide. 13(1)-Oxo-magnesium-protoporphyrin IX 13-monomethyl ester + S-Adenosyl-L-methionine <=> Divinylprotochlorophyllide + 5'-Deoxyadenosine + L-Methionine (R06270, EC 1.21.98.3). Catalysed by anaerobic magnesium-protoporphyrin IX monomethyl ester cyclase: Rpal_1864.
13(1)-Hydroxy-magnesium-protoporphyrin IX 13-monomethyl ester <=> 13(1)-Oxo-magnesium-protoporphyrin IX 13-monomethyl ester. 13(1)-Hydroxy-magnesium-protoporphyrin IX 13-monomethyl ester + S-Adenosyl-L-methionine <=> 13(1)-Oxo-magnesium-protoporphyrin IX 13-monomethyl ester + 5'-Deoxyadenosine + L-Methionine (R06269, EC 1.21.98.3). Catalysed by anaerobic magnesium-protoporphyrin IX monomethyl ester cyclase: Rpal_1864.
Magnesium protoporphyrin monomethyl ester <=> 13(1)-Hydroxy-magnesium-protoporphyrin IX 13-monomethyl ester. Magnesium protoporphyrin monomethyl ester + S-Adenosyl-L-methionine + H2O <=> 13(1)-Hydroxy-magnesium-protoporphyrin IX 13-monomethyl ester + 5'-Deoxyadenosine + L-Methionine (R06268, EC 1.21.98.3). Catalysed by anaerobic magnesium-protoporphyrin IX monomethyl ester cyclase: Rpal_1864.
Heme <=> Heme O. Heme + H2O + trans,trans-Farnesyl diphosphate <=> Heme O + Diphosphate (R07411, EC 2.5.1.141). Catalysed by heme o synthase: Rpal_0901.
Heme O <=> Heme A. Heme O + H2O + 2 Acceptor <=> Heme A + 2 Reduced acceptor (R07412, EC 1.17.99.9). Catalysed by heme a synthase: Rpal_3097.
Heme <=> Biliverdin. Heme + 6 Reduced ferredoxin + 3 Oxygen + 6 H+ <=> Biliverdin + Fe2+ + CO + 6 Oxidized ferredoxin + 3 H2O (R11579, EC 1.14.15.20). Catalysed by heme oxygenase (biliverdin-producing, ferredoxin): Rpal_1727.
Heme <=> Biliverdin-IX-delta. Heme + 3 Reduced acceptor + 3 Oxygen <=> Biliverdin-IX-delta + CO + Fe2+ + 3 Acceptor + 3 H2O (R11816, EC 1.14.99.58). Catalysed by heme oxygenase (biliverdin-IX-beta and delta-forming): Rpal_3698; heme oxygenase (biliverdin-IX-beta and delta-forming): Rpal_0362.
3-Phospho-D-glycerate <=> 3-Phospho-D-glyceroyl phosphate. ATP + 3-Phospho-D-glycerate <=> ADP + 3-Phospho-D-glyceroyl phosphate (R01512, EC 2.7.2.3). Catalysed by phosphoglycerate kinase: Rpal_1013.
3-Phospho-D-glycerate <=> 3-Phosphonooxypyruvate. 3-Phospho-D-glycerate + NAD+ <=> 3-Phosphonooxypyruvate + NADH + H+ (R01513, EC 1.1.1.95). Catalysed by D-3-phosphoglycerate dehydrogenase / 2-oxoglutarate reductase: Rpal_1944, Rpal_3323, Rpal_4789.
L-Serine <=> Pyruvate. L-Serine <=> Pyruvate + Ammonia (R00220, EC 4.3.1.19). Catalysed by threonine dehydratase: Rpal_4489.
L-Serine <=> O-Phospho-L-serine. O-Phospho-L-serine + H2O <=> L-Serine + Orthophosphate (R00582, EC 3.1.3.3). Catalysed by phosphoserine phosphatase: Rpal_2240.
O-Phospho-L-serine <=> 3-Phosphonooxypyruvate. O-Phospho-L-serine + 2-Oxoglutarate <=> 3-Phosphonooxypyruvate + L-Glutamate (R04173, EC 2.6.1.52). Catalysed by phosphoserine aminotransferase: Rpal_4790.
L-Serine <=> L-Cysteine. L-Serine + Hydrogen sulfide <=> L-Cysteine + H2O (R00891, EC 4.2.1.22). Catalysed by cystathionine beta-synthase: Rpal_2600.
L-Serine <=> L-Cystathionine. L-Serine + L-Homocysteine <=> L-Cystathionine + H2O (R01290, EC 4.2.1.22). Catalysed by cystathionine beta-synthase: Rpal_2600.
L-Cystathionine <=> L-Cysteine. L-Cystathionine + H2O <=> L-Cysteine + Ammonia + 2-Oxobutanoate (R01001, EC 4.4.1.1). Catalysed by cystathionine gamma-lyase: Rpal_2601.
L-Cystathionine <=> L-Homocysteine. L-Cystathionine + H2O <=> L-Homocysteine + Ammonia + Pyruvate (R01286, EC 4.4.1.13). Catalysed by cysteine-S-conjugate beta-lyase: Rpal_2831.
L-Homocysteine <=> L-Methionine. 5-Methyltetrahydrofolate + L-Homocysteine <=> Tetrahydrofolate + L-Methionine (R00946, EC 2.1.1.13). Catalysed by 5-methyltetrahydrofolate--homocysteine methyltransferase: Rpal_4224.
2-(2'-Methylthio)ethylmalic acid <=> 3-(2'-Methylthio)ethylmalic acid (R08620, EC 4.2.1.170). Catalysed by 3-isopropylmalate/(R)-2-methylmalate dehydratase large subunit: Rpal_0240.
2-Oxo-5-methylthiopentanoic acid <=> Homomethionine. 2-Oxo-5-methylthiopentanoic acid + L-Amino acid <=> Homomethionine + 2-Oxo acid (R08622, EC 2.6.1.-). Catalysed by branched-chain amino acid aminotransferase: Rpal_4854, Rpal_5073.
L-Homocysteine <=> L-Methionine. 5-Methyltetrahydropteroyltri-L-glutamate + L-Homocysteine <=> Tetrahydropteroyltri-L-glutamate + L-Methionine (R04405, EC 2.1.1.14). Catalysed by 5-methyltetrahydropteroyltriglutamate--homocysteine methyltransferase: Rpal_2475, Rpal_2650.
D-Glycerate <=> 2-Phospho-D-glycerate. D-Glycerate + ATP <=> 2-Phospho-D-glycerate + ADP (R08572, EC 2.7.1.165). Catalysed by glycerate 2-kinase: Rpal_2000.
2-Phospho-D-glycerate <=> Phosphoenolpyruvate. 2-Phospho-D-glycerate <=> Phosphoenolpyruvate + H2O (R00658, EC 4.2.1.11). Catalysed by enolase 1/2/3: Rpal_3216.
2-Phospho-D-glycerate <=> 3-Phospho-D-glycerate (R01518, EC 5.4.2.12). Catalysed by 2,3-bisphosphoglycerate-independent phosphoglycerate mutase: Rpal_0343.
Ammonia <=> L-Glutamine. L-Glutamine + H2O <=> L-Glutamate + Ammonia (R00256, EC 3.5.1.2, 6.3.5.5). Catalysed by glutaminase: Rpal_4692; carbamoyl-phosphate synthase large subunit: Rpal_4605; carbamoyl-phosphate synthase small subunit: Rpal_1470; phosphoribosylformylglycinamidine synthase subunit PurQ / glutaminase: Rpal_4344.
L-Proline <=> (S)-1-Pyrroline-5-carboxylate. L-Proline + NAD+ <=> (S)-1-Pyrroline-5-carboxylate + NADH + H+ (R01248, EC 1.5.1.2). Catalysed by pyrroline-5-carboxylate reductase: Rpal_4850.
L-Proline <=> (S)-1-Pyrroline-5-carboxylate. L-Proline + NADP+ <=> (S)-1-Pyrroline-5-carboxylate + NADPH + H+ (R01251, EC 1.5.1.2). Catalysed by pyrroline-5-carboxylate reductase: Rpal_4850.
L-Proline <=> (S)-1-Pyrroline-5-carboxylate. L-Proline + Quinone <=> (S)-1-Pyrroline-5-carboxylate + Hydroquinone (R01253, EC 1.5.5.2). Catalysed by RHH-type transcriptional regulator, proline utilization regulon repressor / proline dehydrogenase / delta 1-pyrroline-5-carboxylate dehydrogenase: Rpal_1768.
ATP + Glycerol <=> ADP + sn-Glycerol 3-phosphate (R00847, EC 2.7.1.30). Catalysed by glycerol kinase: Rpal_4226.
Links D-Glyceraldehyde and D-Glycerate. D-Glyceraldehyde + NAD+ + H2O <=> D-Glycerate + NADH + H+ (R01752, EC 1.2.1.3). Catalysed by aldehyde dehydrogenase (NAD+): Rpal_2445.
CDP-diacylglycerol <=> Phosphatidylserine. CDP-diacylglycerol + L-Serine <=> CMP + Phosphatidylserine (R01800, EC 2.7.8.8). Catalysed by CDP-diacylglycerol---serine O-phosphatidyltransferase: Rpal_2218.
Phosphatidylserine <=> Phosphatidylethanolamine. Phosphatidylserine <=> Phosphatidylethanolamine + CO2 (R02055, EC 4.1.1.65). Catalysed by phosphatidylserine decarboxylase: Rpal_2217.
Phosphatidate <=> CDP-diacylglycerol. CTP + Phosphatidate <=> Diphosphate + CDP-diacylglycerol (R01799, EC 2.7.7.41). Catalysed by phosphatidate cytidylyltransferase: Rpal_3263.
CDP-diacylglycerol <=> Phosphatidylcholine. CDP-diacylglycerol + Choline <=> CMP + Phosphatidylcholine (R05794, EC 2.7.8.24). Catalysed by phosphatidylcholine synthase: Rpal_2947.
Phosphatidate <=> 1-Acyl-sn-glycerol 3-phosphate. Phosphatidate + CoA <=> 1-Acyl-sn-glycerol 3-phosphate + Acyl-CoA (R02241, EC 2.3.1.51). Catalysed by 1-acyl-sn-glycerol-3-phosphate acyltransferase: Rpal_5215.
1,2-Diacyl-sn-glycerol <=> Phosphatidate. ATP + 1,2-Diacyl-sn-glycerol <=> ADP + Phosphatidate (R02240, EC 2.7.1.107). Catalysed by diacylglycerol kinase (ATP): Rpal_2198.
Phosphatidylethanolamine <=> Phosphatidyl-N-methylethanolamine. S-Adenosyl-L-methionine + Phosphatidylethanolamine <=> S-Adenosyl-L-homocysteine + Phosphatidyl-N-methylethanolamine (R02056, EC 2.1.1.17). Catalysed by phosphatidylethanolamine/phosphatidyl-N-methylethanolamine N-methyltransferase: Rpal_0338, Rpal_1497.
